Cardiolipin Biosynthesis CL(20:2(11Z,14Z)/20:2(11Z,14Z)/22:5(7Z,10Z,13Z,16Z,19Z)/16:1(9Z)) (SMP0246775)

Organism: Homo sapiens
Category: Metabolite Pathway / Metabolic

Reactions among these elements
1. Dihydroxyacetone phosphate + NADH => Glycerol 3-phosphate + NAD; enzyme: Glycerol-3-phosphate dehydrogenase [NAD(+)], cytoplasmic (GPD1)
2. Eicosadienoyl-CoA + Glycerol 3-phosphate => Coenzyme A + LysoPA(20:2(11Z,14Z)/0:0); enzyme: Glycerol-3-phosphate acyltransferase (GPAM)
3. LysoPA(20:2(11Z,14Z)/0:0) + Eicosadienoyl-CoA => Coenzyme A + PA(20:2(11Z,14Z)/20:2(11Z,14Z)); enzyme: 1-Acyl-sn-glycerol-3-phosphate acyltransferase epsilon

Proteins
Glycerol-3-phosphate dehydrogenase [NAD(+)], cytoplasmic (GPD1, P21695); 1-Acyl-sn-glycerol-3-phosphate acyltransferase epsilon (AGPAT5, Q9NUQ2); Phosphatidate cytidylyltransferase 2 (CDS2, O95674); CDP-diacylglycerol--glycerol-3-phosphate 3-phosphatidyltransferase, mitochondrial (PGS1, Q32NB8); Phosphatidylglycerophosphatase and protein-tyrosine phosphatase 1 (PTPMT1, Q8WUK0); Cardiolipin synthase (CRLS1, Q9UJA2); Glycerol-3-phosphate acyltransferase

Genes in the diagram
GPAM

Metabolites
CDP-DG(22:5(7Z,10Z,13Z,16Z,19Z)/16:1(9Z)); Coenzyme A; Cytidine monophosphate; Cytidine triphosphate; Dihydroxyacetone phosphate; Eicosadienoyl-CoA; Glycerol 3-phosphate; Hydrogen Ion; LysoPA(20:2(11Z,14Z)/0:0); NAD; NADH; PA(20:2(11Z,14Z)/20:2(11Z,14Z)); PG(16:0/16:0); Phosphate; Pyrophosphate; Water

Description
Cardiolipin (CL) is an important component of the inner mitochondrial membrane where it constitutes about 20% of the total lipid composition. It is essential for the optimal function of numerous enzymes that are involved in mitochondrial energy metabolism (Wikipedia). Cardiolipin biosynthesis occurs mainly in the mitochondria, but there also exists an alternative synthesis route for CDP-diacylglycerol that takes place in the endoplasmic reticulum. This second route may supplement this pathway. All membrane-localized enzymes are coloured dark green in the image. First, dihydroxyacetone phosphate (or glycerone phosphate) from glycolysis is used by the cytosolic enzyme glycerol-3-phosphate dehydrogenase [NAD(+)] to synthesize sn-glycerol 3-phosphate. Second, the mitochondrial outer membrane enzyme glycerol-3-phosphate acyltransferase esterifies an acyl-group to the sn-1 position of sn-glycerol 3-phosphate to form 1-acyl-sn-glycerol 3-phosphate (lysophosphatidic acid or LPA). Third, the enzyme 1-acyl-sn-glycerol-3-phosphate acyltransferase converts LPA into phosphatidic acid (PA or 1,2-diacyl-sn-glycerol 3-phosphate) by esterifying an acyl-group to the sn-2 position of the glycerol backbone. PA is then transferred to the inner mitochondrial membrane to continue cardiolipin synthesis. Fourth, magnesium-dependent phosphatidate cytidylyltransferase catalyzes the conversion of PA into CDP-diacylglycerol. Fifth, CDP-diacylglycerol--glycerol-3-phosphate 3-phosphatidyltransferase synthesizes phosphatidylglycerophosphate (PGP). Sixth, phosphatidylglycerophosphatase and protein-tyrosine phosphatase dephosphorylates PGP to form phosphatidylglycerol (PG). Last, cardiolipin synthase catalyzes the synthesis of cardiolipin by transferring a phosphatidyl group from a second CDP-diacylglycerol to PG. It requires a divalent metal cation cofactor.

References
PMID 16678169, PMID 21173190, PMID 22409430, PMID 16460752, PMID 24549054, PMID 7772607, PMID 14702039, PMID 17974005